MD3 (SystemsBioinformatics/pub-data): Transport, Inner Membrane
Organism: Lactiplantibacillus plantarum WCFS1
98 reactions and 42 genes.

reaction | equation | compartment | EC | gene rule | PMID
HCINNMt2rpp: 3-hydroxycinnamic acid transport via proton symport, reversible (periplasm) | 3-hydroxycinnamic acid [periplasm] + H+ [periplasm] <=> 3-hydroxycinnamic acid [cytosol] + H+ [cytosol] | several | - | lp_2514 [lp_2514_b0353] | -
PE120abcpp: Phosphatidylethanolamine transport via ABC system (n-C12:0, periplasm) | ATP [cytosol] + H2O [cytosol] + Phosphatidylethanolamine (didodecanoyl, n-C12:0) [cytosol] => ADP [cytosol] + H+ [cytosol] + Phosphatidylethanolamine (didodecanoyl, n-C12:0) [periplasm] + Phosphate [cytosol] | several | - | lp_3648 [lp_3648_Gmet_2349] | -
SUCptspp: Sucrose transport via PEP:Pyr  (periplasm) | Phosphoenolpyruvate [cytosol] + Sucrose [periplasm] => Pyruvate [cytosol] + Sucrose 6-phosphate [cytosol] | several | - | lp_3520 [lp_3520_b2417] | -
PS160abcpp: Phosphatidylserine transport via ABC system (n-C16:0, periplasm) | ATP [cytosol] + H2O [cytosol] + Phosphatidylserine (dihexadecanoyl, n-C16:0) [cytosol] => ADP [cytosol] + H+ [cytosol] + Phosphate [cytosol] + Phosphatidylserine (dihexadecanoyl, n-C16:0) [periplasm] | several | - | lp_3648 [lp_3648_Gmet_2349] | -
TREptspp: Trehalose transport via PEP:Pyr PTS (periplasm) | Phosphoenolpyruvate [cytosol] + Trehalose [periplasm] => Pyruvate [cytosol] + Alpha,alpha'-Trehalose 6-phosphate [cytosol] | several | 2.7.1.69 | lp_3520 [lp_3520_b2417] | -
PS180abcpp: Phosphatidylserine transport via ABC system (n-C18:0, periplasm) | ATP [cytosol] + H2O [cytosol] + Phosphatidylserine (dioctadecanoyl, n-C18:0) [cytosol] => ADP [cytosol] + H+ [cytosol] + Phosphate [cytosol] + Phosphatidylserine (dioctadecanoyl, n-C18:0) [periplasm] | several | - | lp_3648 [lp_3648_Gmet_2349] | -
LCTSt3ipp: Lactose transport via proton aniport (periplasm) | H+ [periplasm] + Lactose [cytosol] => H+ [cytosol] + Lactose [periplasm] | several | - | - | -
PS161abcpp: Phosphatidylserine transport via ABC system (n-C16:1, periplasm) | ATP [cytosol] + H2O [cytosol] + Phosphatidylserine (dihexadec-9-enoyl, n-C16:1) [cytosol] => ADP [cytosol] + H+ [cytosol] + Phosphate [cytosol] + Phosphatidylserine (dihexadec-9-enoyl, n-C16:1) [periplasm] | several | - | lp_3648 [lp_3648_Gmet_2349] | -
PA141abcpp: Phosphatidate transport via ABC system (n-C14:1, periplasm) | ATP [cytosol] + H2O [cytosol] + 1,2-ditetradec-7-enoyl-sn-glycerol 3-phosphate [cytosol] => ADP [cytosol] + H+ [cytosol] + 1,2-ditetradec-7-enoyl-sn-glycerol 3-phosphate [periplasm] + Phosphate [cytosol] | several | - | lp_3648 [lp_3648_Gmet_2349] | -
Cobalt2abcppI: Cobalt II transport via ABC system periplasm I | ATP [cytosol] + Co2+ [periplasm] + H2O [cytosol] => ADP [cytosol] + Co2+ [cytosol] + H+ [cytosol] + Phosphate [cytosol] | several | - | lp_0102 [lp_0102_STM2023] | -
PGP160abcpp: Phosphatidylglycerophosphate transport via ABC system (n-C16:0, periplasm) | ATP [cytosol] + H2O [cytosol] + Phosphatidylglycerophosphate (dihexadecanoyl, n-C16:0) [cytosol] => ADP [cytosol] + H+ [cytosol] + Phosphatidylglycerophosphate (dihexadecanoyl, n-C16:0) [periplasm] + Phosphate [cytosol] | several | - | lp_3648 [lp_3648_Gmet_2349] | -
PE140abcpp: Phosphatidylethanolamine transport via ABC system (n-C14:0, periplasm) | ATP [cytosol] + H2O [cytosol] + Phosphatidylethanolamine (ditetradecanoyl, n-C14:0) [cytosol] => ADP [cytosol] + H+ [cytosol] + Phosphatidylethanolamine (ditetradecanoyl, n-C14:0) [periplasm] + Phosphate [cytosol] | several | - | lp_3648 [lp_3648_Gmet_2349] | -
ASCBptspp: L-ascorbate transport via PEP:Pyr PTS (periplasm) | L-Ascorbate [periplasm] + Phosphoenolpyruvate [cytosol] => L-ascorbate-6-phosphate [cytosol] + Pyruvate [cytosol] | several | - | lp_3136 [lp_3136_b4193] | -
PA161abcpp: Phosphatidate transport via ABC system (n-C16:1, periplasm) | ATP [cytosol] + H2O [cytosol] + 1,2-dihexadec-9-enoyl-sn-glycerol 3-phosphate [cytosol] => ADP [cytosol] + H+ [cytosol] + 1,2-dihexadec-9-enoyl-sn-glycerol 3-phosphate [periplasm] + Phosphate [cytosol] | several | - | lp_3648 [lp_3648_Gmet_2349] | -
CRNDt2rpp: D-carnitine outward transport (H+ antiport) | D-Carnitine [periplasm] + H+ [periplasm] <=> D-Carnitine [cytosol] + H+ [cytosol] | several | - | lp_3392 [lp_3392_b4111] | -
HPPPNt2rpp: 3-(3-hydroxyphenyl)propionate transport via proton symport, reversible (periplasm) | 3-(3-hydroxy-phenyl)propionate [periplasm] + H+ [periplasm] <=> 3-(3-hydroxy-phenyl)propionate [cytosol] + H+ [cytosol] | several | - | lp_2514 [lp_2514_b0353] | -
ACGAptspp: N-Acetyl-D-glucosamine transport via PEP:Pyr PTS  (periplasm) | N-Acetyl-D-glucosamine [periplasm] + Phosphoenolpyruvate [cytosol] => N-Acetyl-D-glucosamine 6-phosphate [cytosol] + Pyruvate [cytosol] | several | - | lp_2531 [lp_2531_b0679] or lp_3520 [lp_3520_b2417] | -
GALTptspp: Galactitol transport via PEP:Pyr PTS (periplasm) | Galactitol [periplasm] + Phosphoenolpyruvate [cytosol] => Galactitol 1-phosphate [cytosol] + Pyruvate [cytosol] | several | - | lp_3548 [lp_3548_b2094] and lp_3547 [lp_3547_b2093] | -
PG180abcpp: Phosphatidylglycerol transport via ABC system (n-C18:0, periplasm) | ATP [cytosol] + H2O [cytosol] + Phosphatidylglycerol (dioctadecanoyl, n-C18:0) [cytosol] => ADP [cytosol] + H+ [cytosol] + Phosphatidylglycerol (dioctadecanoyl, n-C18:0) [periplasm] + Phosphate [cytosol] | several | - | lp_3648 [lp_3648_Gmet_2349] | -
LALALGLUtpp: L-alanyl-L-glutamate transport in via proton symport (periplasm) | L-alanine-L-glutamate [periplasm] + H+ [periplasm] => L-alanine-L-glutamate [cytosol] + H+ [cytosol] | several | - | lp_0551 [lp_0551_b3496] | -
PA180abcpp: Phosphatidate transport via ABC system (n-C18:0, periplasm) | ATP [cytosol] + H2O [cytosol] + 1,2-dioctadecanoyl-sn-glycerol 3-phosphate [cytosol] => ADP [cytosol] + H+ [cytosol] + 1,2-dioctadecanoyl-sn-glycerol 3-phosphate [periplasm] + Phosphate [cytosol] | several | - | lp_3648 [lp_3648_Gmet_2349] | -
Ftpp: F- efflux transport | Fluoride [cytosol] => Fluoride [periplasm] | several | - | lp_0213 [lp_0213_b0624] | -
PS120abcpp: Phosphatidylserine transport via ABC system (n-C12:0, periplasm) | ATP [cytosol] + H2O [cytosol] + Phosphatidylserine (didodecanoyl, n-C12:0) [cytosol] => ADP [cytosol] + H+ [cytosol] + Phosphate [cytosol] + Phosphatidylserine (didodecanoyl, n-C12:0) [periplasm] | several | - | lp_3648 [lp_3648_Gmet_2349] | -
PE160abcpp: Phosphatidylethanolamine transport via ABC system (n-C16:0, periplasm) | ATP [cytosol] + H2O [cytosol] + Phosphatidylethanolamine (dihexadecanoyl, n-C16:0) [cytosol] => ADP [cytosol] + H+ [cytosol] + Phosphatidylethanolamine (dihexadecanoyl, n-C16:0) [periplasm] + Phosphate [cytosol] | several | - | lp_3648 [lp_3648_Gmet_2349] | -
ASPabcpp: L-aspartate transport via ABC system (periplasm) | L-Aspartate [periplasm] + ATP [cytosol] + H2O [cytosol] => ADP [cytosol] + L-Aspartate [cytosol] + H+ [cytosol] + Phosphate [cytosol] | several | 3.6.3.21 | lp_0878 [lp_0878_b0652] | -
AI2tpp: Quorum signal AI-2 exporter | (2R,4S)-2-methyl-2,3,3,4-tetrahydroxytetrahydrofuran [cytosol] => (2R,4S)-2-methyl-2,3,3,4-tetrahydroxytetrahydrofuran [periplasm] | several | - | lp_1247 [lp_1247_b1601] | -
PS181abcpp: Phosphatidylserine transport via ABC system (n-C18:1, periplasm) | ATP [cytosol] + H2O [cytosol] + Phosphatidylserine (dioctadec-11-enoyl, n-C18:1) [cytosol] => ADP [cytosol] + H+ [cytosol] + Phosphate [cytosol] + Phosphatidylserine (dioctadec-11-enoyl, n-C18:1) [periplasm] | several | - | lp_3648 [lp_3648_Gmet_2349] | -
PG181abcpp: Phosphatidylglycerol transport via ABC system (n-C18:1, periplasm) | ATP [cytosol] + H2O [cytosol] + Phosphatidylglycerol (dioctadec-11-enoyl, n-C18:1) [cytosol] => ADP [cytosol] + H+ [cytosol] + Phosphatidylglycerol (dioctadec-11-enoyl, n-C18:1) [periplasm] + Phosphate [cytosol] | several | - | lp_3648 [lp_3648_Gmet_2349] | -
PTRCt2pp: Putrescine transport in via proton symport | H+ [periplasm] + Putrescine [periplasm] => H+ [cytosol] + Putrescine [cytosol] | several | - | lp_2920 [lp_2920_b1296] | -
CYSItpp: Cystine efflux transport | L Cystine [cytosol] => L Cystine [periplasm] | several | - | lp_0595 [lp_0595_b3943] | -
G3PGabcpp: Sn-glycerol-3-phosphoglycerol transport via ABC system (periplasm) | ATP [cytosol] + Glycerophosphoglycerol [periplasm] + H2O [cytosol] => ADP [cytosol] + Glycerophosphoglycerol [cytosol] + H+ [cytosol] + Phosphate [cytosol] | several | - | lp_1327 [lp_1327_b3453] and lp_1325 [lp_1325_b3452] | -
G3PSabcpp: Sn-glycerol-3-phosphoserine transport via ABC system (periplasm) | ATP [cytosol] + Glycerophosphoserine [periplasm] + H2O [cytosol] => ADP [cytosol] + Glycerophosphoserine [cytosol] + H+ [cytosol] + Phosphate [cytosol] | several | - | lp_1327 [lp_1327_b3453] and lp_1325 [lp_1325_b3452] | -
CRNt2rpp: L-carnitine outward transport (H+ antiport) | L-Carnitine [periplasm] + H+ [periplasm] <=> L-Carnitine [cytosol] + H+ [cytosol] | several | - | - | -
G3PCabcpp: Sn-glycerol-3-phosphocholine transport via ABC system (periplasm) | ATP [cytosol] + Sn-Glycero-3-phosphocholine [periplasm] + H2O [cytosol] => ADP [cytosol] + Sn-Glycero-3-phosphocholine [cytosol] + H+ [cytosol] + Phosphate [cytosol] | several | - | lp_1327 [lp_1327_b3453] and lp_1325 [lp_1325_b3452] | -
PS140abcpp: Phosphatidylserine transport via ABC system (n-C14:0, periplasm) | ATP [cytosol] + H2O [cytosol] + Phosphatidylserine (ditetradecanoyl, n-C14:0) [cytosol] => ADP [cytosol] + H+ [cytosol] + Phosphate [cytosol] + Phosphatidylserine (ditetradecanoyl, n-C14:0) [periplasm] | several | - | lp_3648 [lp_3648_Gmet_2349] | -
PROt2rpp: L-proline reversible transport via proton symport (periplasm) | H+ [periplasm] + L-Proline [periplasm] <=> H+ [cytosol] + L-Proline [cytosol] | several | - | - | -
SERt2rpp: L-serine reversible transport via proton symport (periplasm) | H+ [periplasm] + L-Serine [periplasm] => H+ [cytosol] + L-Serine [cytosol] | several | - | lp_0502 [lp_0502_b2796] | -
PA181abcpp: Phosphatidate transport via ABC system (n-C18:1, periplasm) | ATP [cytosol] + H2O [cytosol] + 1,2-dioctadec-11-enoyl-sn-glycerol 3-phosphate [cytosol] => ADP [cytosol] + H+ [cytosol] + 1,2-dioctadec-11-enoyl-sn-glycerol 3-phosphate [periplasm] + Phosphate [cytosol] | several | - | lp_3648 [lp_3648_Gmet_2349] | -
SBTptspp: D-sorbitol transport via PEP:Pyr PTS (periplasm) | Phosphoenolpyruvate [cytosol] + D-Sorbitol [periplasm] => Pyruvate [cytosol] + D-Sorbitol 6-phosphate [cytosol] | several | - | lp_3653 [lp_3653_b2703] and lp_3618 [lp_3618_b2704] and lp_3654 [lp_3654_b2702] | -
CELBpts: Cellobiose transport via PEPPyr PTS | Cellobiose [extracellular space] + Phosphoenolpyruvate [cytosol] => 6-Phospho-beta-D-glucosyl-(1,4)-D-glucose [cytosol] + Pyruvate [cytosol] | several | - | lp_0439 [lp_0439_b1737] | -
PS141abcpp: Phosphatidylserine transport via ABC system (n-C14:1, periplasm) | ATP [cytosol] + H2O [cytosol] + Phosphatidylserine (ditetradec-7-enoyl, n-C14:1) [cytosol] => ADP [cytosol] + H+ [cytosol] + Phosphate [cytosol] + Phosphatidylserine (ditetradec-7-enoyl, n-C14:1) [periplasm] | several | - | lp_3648 [lp_3648_Gmet_2349] | -
PG161abcpp: Phosphatidylglycerol transport via ABC system (n-C16:1, periplasm) | ATP [cytosol] + H2O [cytosol] + Phosphatidylglycerol (dihexadec-9-enoyl, n-C16:1) [cytosol] => ADP [cytosol] + H+ [cytosol] + Phosphatidylglycerol (dihexadec-9-enoyl, n-C16:1) [periplasm] + Phosphate [cytosol] | several | - | lp_3648 [lp_3648_Gmet_2349] | -
ARGt3pp: L-arginine transport out via proton antiport (cytoplasm to periplasm) | L-Arginine [cytosol] + H+ [periplasm] => L-Arginine [periplasm] + H+ [cytosol] | several | - | lp_1409 [lp_1409_b2923] | -
PA140abcpp: Phosphatidate transport via ABC system (n-C14:0, periplasm) | ATP [cytosol] + H2O [cytosol] + 1,2-ditetradecanoyl-sn-glycerol 3-phosphate [cytosol] => ADP [cytosol] + H+ [cytosol] + 1,2-ditetradecanoyl-sn-glycerol 3-phosphate [periplasm] + Phosphate [cytosol] | several | - | lp_3648 [lp_3648_Gmet_2349] | -
PUACGAMtr: Transport of poly-?-1,6-N-acetyl-D-glucosamine (poly-?-1,6-N-acetyl-D-glucosamine synthase) | Poly-?-1,6-N-acetyl-D-glucosamine [cytosol] => Poly-?-1,6-N-acetyl-D-glucosamine [periplasm] | several | - | lp_1524 [lp_1524_b1022] | -
PA120abcpp: Phosphatidate transport via ABC system (n-C12:0, periplasm) | ATP [cytosol] + H2O [cytosol] + 1,2-didodecanoyl-sn-glycerol 3-phosphate [cytosol] => ADP [cytosol] + H+ [cytosol] + 1,2-didodecanoyl-sn-glycerol 3-phosphate [periplasm] + Phosphate [cytosol] | several | - | lp_3648 [lp_3648_Gmet_2349] | -
FEENTERtpp: Enterochelin transport (secretion) | Enterochelin [cytosol] + H+ [periplasm] => Enterochelin [periplasm] + H+ [cytosol] | several | - | lp_0492 [lp_0492_b0591] | -
GLYC3Pt6pp: Glycerol-3-phosphate : phosphate antiporter (periplasm) | Glycerol 3-phosphate [periplasm] + Phosphate [cytosol] => Glycerol 3-phosphate [cytosol] + Phosphate [periplasm] | several | - | lp_2038 [lp_2038_b2240] | -
LALADGLUtpp: L-alanyl-D-glutamate transport in via proton symport (periplasm) | L-alanine-D-glutamate [periplasm] + H+ [periplasm] => L-alanine-D-glutamate [cytosol] + H+ [cytosol] | several | - | lp_0551 [lp_0551_b3496] | -
GLYC2Pabcpp: Sn-Glycerol 2-phosphate transport via ABC system (periplasm) | ATP [cytosol] + Glycerol 2-phosphate [periplasm] + H2O [cytosol] => ADP [cytosol] + Glycerol 2-phosphate [cytosol] + H+ [cytosol] + Phosphate [cytosol] | several | - | lp_1327 [lp_1327_b3453] and lp_1325 [lp_1325_b3452] | -
FMNt: FMN transporter, periplasm | FMN [cytosol] => FMN [periplasm] | several | - | lp_1386 [lp_1386_b1985] | -
PGP140abcpp: Phosphatidylglycerophosphate transport via ABC system (n-C14:0, periplasm) | ATP [cytosol] + H2O [cytosol] + Phosphatidylglycerophosphate (ditetradecanoyl, n-C14:0) [cytosol] => ADP [cytosol] + H+ [cytosol] + Phosphatidylglycerophosphate (ditetradecanoyl, n-C14:0) [periplasm] + Phosphate [cytosol] | several | - | lp_3648 [lp_3648_Gmet_2349] | -
PG160abcpp: Phosphatidylglycerol transport via ABC system (n-C16:0, periplasm) | ATP [cytosol] + H2O [cytosol] + Phosphatidylglycerol (dihexadecanoyl, n-C16:0) [cytosol] => ADP [cytosol] + H+ [cytosol] + Phosphatidylglycerol (dihexadecanoyl, n-C16:0) [periplasm] + Phosphate [cytosol] | several | - | lp_3648 [lp_3648_Gmet_2349] | -
PE141abcpp: Phosphatidylethanolamine transport via ABC system (n-C14:1, periplasm) | ATP [cytosol] + H2O [cytosol] + Phosphatidylethanolamine (ditetradec-7-enoyl, n-C14:1) [cytosol] => ADP [cytosol] + H+ [cytosol] + Phosphatidylethanolamine (ditetradec-7-enoyl, n-C14:1) [periplasm] + Phosphate [cytosol] | several | - | lp_3648 [lp_3648_Gmet_2349] | -
MELIBt3ipp: Melibiose transport in via antiport (periplasm) | H+ [periplasm] + Melibiose [cytosol] => H+ [cytosol] + Melibiose [periplasm] | several | - | lp_3082 [lp_3082_SFxv_1756] | -
PE181abcpp: Phosphatidylethanolamine transport via ABC system (n-C18:1, periplasm) | ATP [cytosol] + H2O [cytosol] + Phosphatidylethanolamine (dioctadec-11-enoyl, n-C18:1) [cytosol] => ADP [cytosol] + H+ [cytosol] + Phosphatidylethanolamine (dioctadec-11-enoyl, n-C18:1) [periplasm] + Phosphate [cytosol] | several | - | lp_3648 [lp_3648_Gmet_2349] | -
MNLptspp: Mannitol transport via PEP:Pyr PTS (periplasm) | D-Mannitol [periplasm] + Phosphoenolpyruvate [cytosol] => D-Mannitol 1-phosphate [cytosol] + Pyruvate [cytosol] | several | - | lp_3542 [lp_3542_b2934] or (lp_3653 [lp_3653_b2703] and lp_3618 [lp_3618_b2704] and lp_3654 [lp_3654_b2702]) | -
CYSabcpp: L-cysteine uptake via ABC system (periplasm) | ATP [cytosol] + L-Cysteine [periplasm] + H2O [cytosol] => ADP [cytosol] + L-Cysteine [cytosol] + H+ [cytosol] + Phosphate [cytosol] | several | 3.6.3.21 | lp_3210 [lp_3210_b1918] | -
PG141abcpp: Phosphatidylglycerol transport via ABC system (n-C14:1, periplasm) | ATP [cytosol] + H2O [cytosol] + Phosphatidylglycerol (ditetradec-7-enoyl, n-C14:1) [cytosol] => ADP [cytosol] + H+ [cytosol] + Phosphatidylglycerol (ditetradec-7-enoyl, n-C14:1) [periplasm] + Phosphate [cytosol] | several | - | lp_3648 [lp_3648_Gmet_2349] | -
VALt3pp: L-valine transport out via proton antiport (periplasm) | H+ [periplasm] + L-Valine [cytosol] => H+ [cytosol] + L-Valine [periplasm] | several | - | lp_0982 [lp_0982_b2682] | -
PE180abcpp: Phosphatidylethanolamine transport via ABC system (n-C18:0, periplasm) | ATP [cytosol] + H2O [cytosol] + Phosphatidylethanolamine (dioctadecanoyl, n-C18:0) [cytosol] => ADP [cytosol] + H+ [cytosol] + Phosphatidylethanolamine (dioctadecanoyl, n-C18:0) [periplasm] + Phosphate [cytosol] | several | - | lp_3648 [lp_3648_Gmet_2349] | -
ACMUMptspp: N-acetylmuramate transport via PEP:Pyr PTS (periplasm) | N-Acetylmuramate [periplasm] + Phosphoenolpyruvate [cytosol] => N-acetylmuramate 6-phosphate [cytosol] + Pyruvate [cytosol] | several | - | lp_3520 [lp_3520_b2417] | -
MALTptspp: Maltose transport via PEP:Pyr PTS (periplasm) | Maltose [periplasm] + Phosphoenolpyruvate [cytosol] => Maltose 6'-phosphate [cytosol] + Pyruvate [cytosol] | several | - | lp_3520 [lp_3520_b2417] | -
PG120abcpp: Phosphatidylglycerol transport via ABC system (n-C12:0, periplasm) | ATP [cytosol] + H2O [cytosol] + Phosphatidylglycerol (didodecanoyl, n-C12:0) [cytosol] => ADP [cytosol] + H+ [cytosol] + Phosphatidylglycerol (didodecanoyl, n-C12:0) [periplasm] + Phosphate [cytosol] | several | - | lp_3648 [lp_3648_Gmet_2349] | -
GLYC3Pabcpp: Sn-Glycerol 3-phosphate transport via ABC system (periplasm) | ATP [cytosol] + Glycerol 3-phosphate [periplasm] + H2O [cytosol] => ADP [cytosol] + Glycerol 3-phosphate [cytosol] + H+ [cytosol] + Phosphate [cytosol] | several | 3.6.3.20 | lp_1327 [lp_1327_b3453] and lp_1325 [lp_1325_b3452] | -
GALabcpp: D-galactose transport via ABC system (periplasm) | ATP [cytosol] + D-Galactose [periplasm] + H2O [cytosol] => ADP [cytosol] + D-Galactose [cytosol] + H+ [cytosol] + Phosphate [cytosol] | several | 3.6.3.17 | - | -
PGP180abcpp: Phosphatidylglycerophosphate transport via ABC system (n-C18:0, periplasm) | ATP [cytosol] + H2O [cytosol] + Phosphatidylglycerophosphate (dioctadecanoyl, n-C18:0) [cytosol] => ADP [cytosol] + H+ [cytosol] + Phosphatidylglycerophosphate (dioctadecanoyl, n-C18:0) [periplasm] + Phosphate [cytosol] | several | - | lp_3648 [lp_3648_Gmet_2349] | -
ADEt2rpp: Adenine transport via proton symport (reversible) (periplasm) | Adenine [periplasm] + H+ [periplasm] <=> Adenine [cytosol] + H+ [cytosol] | several | - | lp_0848 [lp_0848_b3714] | -
PGP181abcpp: Phosphatidylglycerophosphate transport via ABC system (n-C18:1, periplasm) | ATP [cytosol] + H2O [cytosol] + Phosphatidylglycerophosphate (dioctadec-11-enoyl, n-C18:1) [cytosol] => ADP [cytosol] + H+ [cytosol] + Phosphatidylglycerophosphate (dioctadec-11-enoyl, n-C18:1) [periplasm] + Phosphate [cytosol] | several | - | lp_3648 [lp_3648_Gmet_2349] | -
GLUabcpp: L-glutamate transport via ABC system (periplasm) | ATP [cytosol] + L-Glutamate [periplasm] + H2O [cytosol] => ADP [cytosol] + L-Glutamate [cytosol] + H+ [cytosol] + Phosphate [cytosol] | several | 3.6.3.21 | lp_0878 [lp_0878_b0652] | -
GLCptspp: D-glucose transport via PEP:Pyr PTS (periplasm) | D-Glucose [periplasm] + Phosphoenolpyruvate [cytosol] => D-Glucose 6-phosphate [cytosol] + Pyruvate [cytosol] | several | - | lp_3520 [lp_3520_b2417] | -
PGP141abcpp: Phosphatidylglycerophosphate transport via ABC system (n-C14:1, periplasm) | ATP [cytosol] + H2O [cytosol] + Phosphatidylglycerophosphate (ditetradec-7-enoyl, n-C14:1) [cytosol] => ADP [cytosol] + H+ [cytosol] + Phosphatidylglycerophosphate (ditetradec-7-enoyl, n-C14:1) [periplasm] + Phosphate [cytosol] | several | - | lp_3648 [lp_3648_Gmet_2349] | -
G3PEabcpp: Sn-glycerol-3-phosphoethanolamine transport via ABC system (periplasm) | ATP [cytosol] + Sn-Glycero-3-phosphoethanolamine [periplasm] + H2O [cytosol] => ADP [cytosol] + Sn-Glycero-3-phosphoethanolamine [cytosol] + H+ [cytosol] + Phosphate [cytosol] | several | - | lp_1327 [lp_1327_b3453] and lp_1325 [lp_1325_b3452] | -
CHLt3pp: Choline transport via proton antiport (periplasm) | Choline [cytosol] + H+ [periplasm] => Choline [periplasm] + H+ [cytosol] | several | - | lp_3285 [lp_3285_b0543] | -
ARBTptspp: Arbutin transport via PEP:Pyr PTS (periplasm) | Arbutin [periplasm] + Phosphoenolpyruvate [cytosol] => Arbutin 6-phosphate [cytosol] + Pyruvate [cytosol] | several | - | lp_3527 [lp_3527_b3722] | -
PA160abcpp: Phosphatidate transport via ABC system (n-C16:0, periplasm) | ATP [cytosol] + H2O [cytosol] + 1,2-dihexadecanoyl-sn-glycerol 3-phosphate [cytosol] => ADP [cytosol] + H+ [cytosol] + 1,2-dihexadecanoyl-sn-glycerol 3-phosphate [periplasm] + Phosphate [cytosol] | several | - | lp_3648 [lp_3648_Gmet_2349] | -
G3PIabcpp: Sn-glycerol-3-phosphoethanolamine transport via ABC system (periplasm) | ATP [cytosol] + Sn-Glycero-3-phospho-1-inositol [periplasm] + H2O [cytosol] => ADP [cytosol] + Sn-Glycero-3-phospho-1-inositol [cytosol] + H+ [cytosol] + Phosphate [cytosol] | several | - | lp_1327 [lp_1327_b3453] and lp_1325 [lp_1325_b3452] | -
CHTBSptspp: Chitobiose transport via PEP:Pyr PTS (periplasm) | N,N'-diacetylchitobiose [periplasm] + Phosphoenolpyruvate [cytosol] => Diacetylchitobiose-6-phosphate [cytosol] + Pyruvate [cytosol] | several | - | lp_0439 [lp_0439_b1737] | -
PGP161abcpp: Phosphatidylglycerophosphate transport via ABC system (n-C16:1, periplasm) | ATP [cytosol] + H2O [cytosol] + Phosphatidylglycerophosphate (dihexadec-9-enoyl, n-C16:1) [cytosol] => ADP [cytosol] + H+ [cytosol] + Phosphatidylglycerophosphate (dihexadec-9-enoyl, n-C16:1) [periplasm] + Phosphate [cytosol] | several | - | lp_3648 [lp_3648_Gmet_2349] | -
CUt2pp: Copper transport out via permease (no H+) | Cu+ [cytosol] => Cu+ [periplasm] | several | - | lp_1330 [lp_1330_b3291] or lp_2262 [lp_2262_b2924] | -
FADt: FAD transporter, periplasm | FAD [cytosol] => FAD [periplasm] | several | - | lp_1386 [lp_1386_b1985] | -
ACGALptspp: N-Acetyl-D-galactosamine transport via PEP:Pyr PTS  (periplasm) | N-Acetyl-D-galactosamine [periplasm] + Phosphoenolpyruvate [cytosol] => N Acetyl D galactosamine 6 phosphate [cytosol] + Pyruvate [cytosol] | several | - | lp_0586 [lp_0586_SFxv_3481] and lp_2650 [lp_2650_SFxv_3479] | -
INOSTt4pp: Na+/myo-inositol symporter (periplasm) | Myo-Inositol [periplasm] + Sodium [periplasm] => Myo-Inositol [cytosol] + Sodium [cytosol] | several | - | lp_3563 [lp_3563_b3679] | -
PG140abcpp: Phosphatidylglycerol transport via ABC system (n-C14:0, periplasm) | ATP [cytosol] + H2O [cytosol] + Phosphatidylglycerol (ditetradecanoyl, n-C14:0) [cytosol] => ADP [cytosol] + H+ [cytosol] + Phosphatidylglycerol (ditetradecanoyl, n-C14:0) [periplasm] + Phosphate [cytosol] | several | - | lp_3648 [lp_3648_Gmet_2349] | -
PGP120abcpp: Phosphatidylglycerophosphate transport via ABC system (n-C12:0, periplasm) | ATP [cytosol] + H2O [cytosol] + Phosphatidylglycerophosphate (didodecanoyl, n-C12:0) [cytosol] => ADP [cytosol] + H+ [cytosol] + Phosphatidylglycerophosphate (didodecanoyl, n-C12:0) [periplasm] + Phosphate [cytosol] | several | - | lp_3648 [lp_3648_Gmet_2349] | -
PE161abcpp: Phosphatidylethanolamine transport via ABC system (n-C16:1, periplasm) | ATP [cytosol] + H2O [cytosol] + Phosphatidylethanolamine (dihexadec-9enoyl, n-C16:1) [cytosol] => ADP [cytosol] + H+ [cytosol] + Phosphatidylethanolamine (dihexadec-9enoyl, n-C16:1) [periplasm] + Phosphate [cytosol] | several | - | lp_3648 [lp_3648_Gmet_2349] | -
LYSt3pp: L-lysine transport out via proton antiport (cytoplasm to periplasm) | H+ [periplasm] + L-Lysine [cytosol] => H+ [cytosol] + L-Lysine [periplasm] | several | - | lp_1409 [lp_1409_b2923] | -
RIBabcpp: D-ribose transport via ABC system (periplasm) | ATP [cytosol] + H2O [cytosol] + D-Ribose [periplasm] => ADP [cytosol] + H+ [cytosol] + Phosphate [cytosol] + D-Ribose [cytosol] | several | 3.6.3.17 | lp_3659 [lp_3659_b3748] | -
CYNTt2pp: Cyanate transport via proton symport (periplasm) | Cyanate [periplasm] + H+ [periplasm] => Cyanate [cytosol] + H+ [cytosol] | several | - | lp_0134 [lp_0134_b0341] | -
CTBTt2rpp: Cronobetaine outward transport (H+ antiport) | Crotonobetaine [periplasm] + H+ [periplasm] <=> Crotonobetaine [cytosol] + H+ [cytosol] | several | - | - | -
DARBabcpp: D-arabinose transport via ABC system (periplasm) | D Arabinose [periplasm] + ATP [cytosol] + H2O [cytosol] => ADP [cytosol] + D Arabinose [cytosol] + H+ [cytosol] + Phosphate [cytosol] | several | - | lp_2525 [lp_2525_SbBS512_E1024] | -
DARBt3ipp: D-arabinose transport via proton antiport (periplasm) | D Arabinose [cytosol] + H+ [periplasm] => D Arabinose [periplasm] + H+ [cytosol] | several | - | lp_3082 [lp_3082_SFxv_1756] | -
GLYBt2pp: Glycine betaine transport via proton symport (periplasm) | Glycine betaine [periplasm] + H+ [periplasm] => Glycine betaine [cytosol] + H+ [cytosol] | several | - | lp_3392 [lp_3392_b4111] | -
GLYBt2pp_copy2: Glycine betaine transport via proton symport (periplasm) | Glycine betaine [periplasm] + H+ [periplasm] <=> Glycine betaine [cytosol] + H+ [cytosol] | several | - | - | -
GLYBt3pp: Glycine betaine transport via proton antiport (periplasm) | Glycine betaine [cytosol] + H+ [periplasm] => Glycine betaine [periplasm] + H+ [cytosol] | several | - | lp_3285 [lp_3285_b0543] | -
GLYBt2pp_copy1: Glycine betaine transport via proton symport (periplasm) | Glycine betaine [periplasm] + H+ [periplasm] => Glycine betaine [cytosol] + H+ [cytosol] | several | - | - | -
ARBt3ipp: L-arabinose transport via proton antiport (periplasm) | L-Arabinose [cytosol] + H+ [periplasm] => L-Arabinose [periplasm] + H+ [cytosol] | several | - | lp_3082 [lp_3082_SFxv_1756] | -
ARBabcpp: L-arabinose transport via ABC system (periplasm) | L-Arabinose [periplasm] + ATP [cytosol] + H2O [cytosol] => ADP [cytosol] + L-Arabinose [cytosol] + H+ [cytosol] + Phosphate [cytosol] | several | 3.6.3.17 | lp_2525 [lp_2525_SbBS512_E1024] | -

Genes: lp_2514, lp_3648, lp_3520, lp_0102, lp_2525, lp_3136, lp_3392, lp_2531, lp_3548, lp_3547, lp_0551, lp_0213, lp_0878, lp_1247, lp_2920, lp_0595, lp_1327, lp_1325, lp_0502, lp_3653, lp_3618, lp_3654, lp_0439, lp_1409, lp_1524, lp_0492, lp_2038, lp_1386, lp_3082, lp_3542, lp_3210, lp_0982, lp_3285, lp_0848, lp_3527, lp_1330, lp_2262, lp_0586, lp_2650, lp_3563, lp_3659, lp_0134